Lipoic acid metabolism - Escherichia coli B REL606
KEGG pathway ebr00785
Organism: Escherichia coli B REL606 (Prokaryotes > Bacteria > Enterobacteria > Escherichia)
Genes are placed on KEGG's reference pathway by orthology. The organism may not use every step.
Class: Metabolism > Metabolism of cofactors and vitamins

Pyruvate oxidation, pyruvate => acetyl-CoA (module M00307, complete in this genome)
Step 1: Pyruvate + Thiamin diphosphate => 2-(alpha-Hydroxyethyl)thiamine diphosphate. Pyruvate + Thiamin diphosphate <=> 2-(alpha-Hydroxyethyl)thiamine diphosphate + CO2 (R00014, EC 1.2.4.1). Catalysed by pyruvate dehydrogenase E1 component: aceE (ECB_00113).
Step 2: 2-(alpha-Hydroxyethyl)thiamine diphosphate + Enzyme N6-(lipoyl)lysine <=> [Dihydrolipoyllysine-residue acetyltransferase] S-acetyldihydrolipoyllysine + Thiamin diphosphate (R03270, EC 1.2.4.1). Catalysed by pyruvate dehydrogenase E1 component: aceE.
Step 3: [Dihydrolipoyllysine-residue acetyltransferase] S-acetyldihydrolipoyllysine => Acetyl-CoA + Enzyme N6-(dihydrolipoyl)lysine. Acetyl-CoA + Enzyme N6-(dihydrolipoyl)lysine <=> CoA + [Dihydrolipoyllysine-residue acetyltransferase] S-acetyldihydrolipoyllysine (R02569, EC 2.3.1.12). Catalysed by pyruvate dehydrogenase E2 component (dihydrolipoyllysine-residue acetyltransferase): aceF (ECB_00114).
- Alternative to steps 1-3: Pyruvate => Acetyl-CoA. Pyruvate + CoA + NAD+ <=> Acetyl-CoA + CO2 + NADH + H+ (R00209, EC 1.2.1.104). Catalysed by pyruvate dehydrogenase E1 component: aceE; dihydrolipoyl dehydrogenase: lpdA (ECB_00115); pyruvate dehydrogenase E2 component (dihydrolipoyllysine-residue acetyltransferase): aceF. Alternatively: 2 Reduced ferredoxin + Acetyl-CoA + CO2 + 2 H+ <=> 2 Oxidized ferredoxin + Pyruvate + CoA (R01196, EC 1.2.7.1). Catalysed by pyruvate-ferredoxin/flavodoxin oxidoreductase: ydbK (ECB_01349). Alternatively: Pyruvate + CoA + Oxidized flavodoxin <=> Acetyl-CoA + CO2 + Reduced flavodoxin (R10866, EC 1.2.8.1). Catalysed by pyruvate-ferredoxin/flavodoxin oxidoreductase: ydbK.
Step 4: Enzyme N6-(dihydrolipoyl)lysine <=> Enzyme N6-(lipoyl)lysine. Enzyme N6-(dihydrolipoyl)lysine + NAD+ <=> Enzyme N6-(lipoyl)lysine + NADH + H+ (R07618, EC 1.8.1.4). Catalysed by dihydrolipoyl dehydrogenase: lpdA.

Lipoic acid biosynthesis, plants and bacteria, octanoyl-ACP => dihydrolipoyl-E2/H (module M00881, complete in this genome)
Step 1: Octanoyl-[acp] => [Lipoyl-carrier protein E2]-N6-octanoyl-L-lysine. Octanoyl-[acp] + Lipoyl-carrier protein E2 <=> [Lipoyl-carrier protein E2]-N6-octanoyl-L-lysine + Acyl-carrier protein (R12427, EC 2.3.1.181). Catalysed by lipoyl(octanoyl) transferase: lipB (ECB_00599).
Step 2: [Lipoyl-carrier protein E2]-N6-octanoyl-L-lysine => Enzyme N6-(dihydrolipoyl)lysine. [Lipoyl-carrier protein E2]-N6-octanoyl-L-lysine + [Fe-S] cluster scaffold protein carrying a [4Fe-4S]2+ cluster + 2 S-Adenosyl-L-methionine + 2 Reduced [2Fe-2S] ferredoxin + 8 H+ <=> Enzyme N6-(dihydrolipoyl)lysine + [Fe-S] cluster scaffold protein + 2 Hydrogen sulfide + 4 Fe2+ + 2 L-Methionine + 2 5'-Deoxyadenosine + 2 Oxidized [2Fe-2S] ferredoxin (R12423, EC 2.8.1.8). Catalysed by lipoyl synthase: lipA (ECB_00597).
Step 3: From the substrate of step 1: Octanoyl-[acp] => [Glycine cleavage system H]-N6-octanoyl-L-lysine. Octanoyl-[acp] + Glycine cleavage system H <=> [Glycine cleavage system H]-N6-octanoyl-L-lysine + Acyl-carrier protein (R12428, EC 2.3.1.181). Catalysed by lipoyl(octanoyl) transferase: lipB.
Step 4: [Glycine cleavage system H]-N6-octanoyl-L-lysine => Dihydrolipoylprotein. [Glycine cleavage system H]-N6-octanoyl-L-lysine + [Fe-S] cluster scaffold protein carrying a [4Fe-4S]2+ cluster + 2 S-Adenosyl-L-methionine + 2 Reduced [2Fe-2S] ferredoxin + 8 H+ <=> Dihydrolipoylprotein + [Fe-S] cluster scaffold protein + 2 Hydrogen sulfide + 4 Fe2+ + 2 L-Methionine + 2 5'-Deoxyadenosine + 2 Oxidized [2Fe-2S] ferredoxin (R12424, EC 2.8.1.8). Catalysed by lipoyl synthase: lipA.

Glycine cleavage system (module M00621, complete in this genome)
Step 1: Glycine + Lipoylprotein <=> [Protein]-S8-aminomethyldihydrolipoyllysine + CO2 (R03425, EC 1.4.4.2). Catalysed by glycine cleavage system P protein (glycine dehydrogenase): gcvP (ECB_02735).
Step 2: [Protein]-S8-aminomethyldihydrolipoyllysine + Tetrahydrofolate <=> Dihydrolipoylprotein + 5,10-Methylenetetrahydrofolate + Ammonia (R04125, EC 2.1.2.10). Catalysed by glycine cleavage system T protein (aminomethyltransferase): gcvT (ECB_02737).
Step 3: Dihydrolipoylprotein <=> Lipoylprotein. Dihydrolipoylprotein + NAD+ <=> Lipoylprotein + NADH + H+ (R03815, EC 1.8.1.4). Catalysed by dihydrolipoyl dehydrogenase: lpdA.
Step 4: From the substrate of step 2: Glycine + Tetrahydrofolate => Ammonia + 5,10-Methylenetetrahydrofolate. Glycine + Tetrahydrofolate + NAD+ <=> 5,10-Methylenetetrahydrofolate + Ammonia + CO2 + NADH + H+ (R01221, EC 1.4.1.27). Catalysed by glycine cleavage system P protein (glycine dehydrogenase): gcvP; dihydrolipoyl dehydrogenase: lpdA; glycine cleavage system T protein (aminomethyltransferase): gcvT; glycine cleavage system H protein: gcvH (ECB_02736).

Further reactions
- 2-Oxoglutarate + Thiamin diphosphate => 3-Carboxy-1-hydroxypropyl-ThPP. 2-Oxoglutarate + Thiamin diphosphate <=> 3-Carboxy-1-hydroxypropyl-ThPP + CO2 (R00621, EC 1.2.4.2). Catalysed by 2-oxoglutarate dehydrogenase E1 component: sucA (ECB_00685).
- 3-Carboxy-1-hydroxypropyl-ThPP + Enzyme N6-(lipoyl)lysine <=> [Dihydrolipoyllysine-residue succinyltransferase] S-succinyldihydrolipoyllysine + Thiamin diphosphate (R03316, EC 1.2.4.2). Catalysed by 2-oxoglutarate dehydrogenase E1 component: sucA.
- [Dihydrolipoyllysine-residue succinyltransferase] S-glutaryldihydrolipoyllysine => Enzyme N6-(dihydrolipoyl)lysine + Glutaryl-CoA. Glutaryl-CoA + Enzyme N6-(dihydrolipoyl)lysine <=> CoA + [Dihydrolipoyllysine-residue succinyltransferase] S-glutaryldihydrolipoyllysine (R02571, EC 2.3.1.61). Catalysed by 2-oxoglutarate dehydrogenase E2 component (dihydrolipoamide succinyltransferase): sucB (ECB_00686).
- [Dihydrolipoyllysine-residue succinyltransferase] S-succinyldihydrolipoyllysine => Succinyl-CoA + Enzyme N6-(dihydrolipoyl)lysine. Succinyl-CoA + Enzyme N6-(dihydrolipoyl)lysine <=> CoA + [Dihydrolipoyllysine-residue succinyltransferase] S-succinyldihydrolipoyllysine (R02570, EC 2.3.1.61). Catalysed by 2-oxoglutarate dehydrogenase E2 component (dihydrolipoamide succinyltransferase): sucB.
- (R)-Lipoate => Lipoyl-AMP. ATP + (R)-Lipoate <=> Diphosphate + Lipoyl-AMP (R07770, EC 6.3.1.20). Catalysed by lipoate---protein ligase: lplA (ECB_04262).
- Octanoic acid => [Lipoyl-carrier protein E2]-N6-octanoyl-L-lysine. ATP + Octanoic acid + Lipoyl-carrier protein E2 <=> [Lipoyl-carrier protein E2]-N6-octanoyl-L-lysine + AMP + Diphosphate (R12429, EC 6.3.1.20). Catalysed by lipoate---protein ligase: lplA.
- (R)-Lipoate => Lipoylprotein. ATP + (R)-Lipoate + Glycine cleavage system H <=> Lipoylprotein + AMP + Diphosphate (R12433, EC 6.3.1.20). Catalysed by lipoate---protein ligase: lplA.
- Dihydrolipoate => Dihydrolipoyl-AMP. ATP + Dihydrolipoate <=> Dihydrolipoyl-AMP + Diphosphate (R12434). Catalysed by lipoate---protein ligase: lplA.
- (R)-Lipoate => Enzyme N6-(lipoyl)lysine. ATP + (R)-Lipoate + Lipoyl-carrier protein E2 <=> Enzyme N6-(lipoyl)lysine + AMP + Diphosphate (R12449, EC 6.3.1.20). Catalysed by lipoate---protein ligase: lplA.

Modules complete in this genome
- Glycine cleavage system (M00621)
- Pyruvate oxidation, pyruvate => acetyl-CoA (M00307)
- Lipoic acid biosynthesis, plants and bacteria, octanoyl-ACP => dihydrolipoyl-E2/H (M00881)
